One subsystem of 283166.5 (emmamglass/PATHGENN), a genome-scale metabolic model of Bartonella henselae str. Houston-1: 13 reactions and 10 genes.
The model file names no subsystems; reactions are grouped by the subsystem or pathway that their identifiers have in BiGG, VMH, KEGG or MetaCyc, so a group may be only a fragment of its pathway.
Identifiers like samy:DB32_003546 are KEGG genes, often of other species, which seem to stand in for this genome's matching genes.

- 2 Phosphatidylglycerol ⇌ Glycerol + Cardiolipin in the cytosol. cardiolipin synthase (EC 2.7.8.-), encoded by samy:DB32_003546.
- CDP-diacylglycerol + Phosphatidylglycerol ⇌ Cardiolipin + CMP + H+ in the cytosol. Cdp-Diacylglycerol:Phosphatidylglycerol 3-Phosphatidyltransferase (EC 2.7.8.-), encoded by bhe:BH05540.
- ps_BS + H+ ⇌ Phosphatidylethanolamine + CO2 in the cytosol. Phsophatidyl-L-serine carboxy-lyase (EC 4.1.1.65), encoded by bhe:BH05210.
- H2O + Phosphatidylethanolamine ⇌ H+ + Aminoethanol + 1,2-diacyl-sn-glycerol 3-phosphate in the cytosol. Phosphatidylethanolamine phosphatidohydrolase (EC 3.1.4.4), encoded by pve:UC34_13150.
- Aminoethanol → NH3 + Acetaldehyde in the cytosol. Ethanolamine Ammonia-Lyase (Acetaldehyde-Forming) (EC 4.3.1.7), encoded by dor:Desor_1644.
- CTP + 1,2-diacyl-sn-glycerol 3-phosphate ⇌ PPi + CDP-diacylglycerol in the cytosol. CTP:phosphatidate cytidyltransferase (EC 2.7.7.41), encoded by bhs:BM1374165_00614.
- Choline + CDP-diacylglycerol ⇌ Lecithin + CMP + H+ in the cytosol. CDP-diacylglycerol:choline O-phosphatidyltransferase (EC 2.7.8.24), encoded by bhn:PRJBM_00839.
- H2O + Lecithin ⇌ H+ + Choline + 1,2-diacyl-sn-glycerol 3-phosphate in the cytosol. Phosphatidylcholine phosphatidohydrolase (EC 3.1.4.4), encoded by pve:UC34_13150.
- Glycerophosphoethanolamine + H2O → H+ + Glycerol-3-phosphate + Aminoethanol in the cytosol. Glycerophosphodiester phosphodiesterase (Glycerophosphoethanolamine) (EC 3.1.4.2, 3.1.4.46), encoded by bhn:PRJBM_00195.
- NAD + Glycerol-3-phosphate ⇌ NADH + H+ + Glycerone-phosphate in the cytosol. 1.1.1.8-RXN (EC 1.1.1.94), encoded by bhe:BH01260.
- NADP + Glycerol-3-phosphate ⇌ NADPH + H+ + Glycerone-phosphate in the cytosol. Glycerol-3-Phosphate Dehydrogenase (Nad(P)+)-(Nadp) (EC 1.1.1.94), encoded by bhe:BH01260.
- FAD + Glycerol-3-phosphate ⇌ Glycerone-phosphate + FADH2 in the cytosol. RXN-6841 (EC 1.1.5.3, 1.1.99.5), encoded by bhn:PRJBM_00789.
- Glycerophosphocholine + H2O → H+ + Glycerol-3-phosphate + Choline in the cytosol. Sn-Glycero-3-Phosphocholine Glycerophosphohydrolase (EC 3.1.4.2, 3.1.4.46), encoded by bhn:PRJBM_00195.

Subsystem: Glycerophospholipid metabolism